# Styrene degradation - Alteromonas sp. D210916BOD_24
KEGG pathway altd00643
Organism: Alteromonas sp. D210916BOD_24 (Prokaryotes > Bacteria > other Gammaproteobacteria > Alteromonas)
Genes are placed on KEGG's reference pathway by orthology. The organism may not use every step.
Only part of this genome's gene assignments is listed here.
Class: Metabolism > Xenobiotics biodegradation and metabolism

Reactions:
- Homogentisate => 4-Maleylacetoacetate. Homogentisate + Oxygen <=> 4-Maleylacetoacetate (R02519, EC 1.13.11.5). Catalysed by homogentisate 1,2-dioxygenase: hmgA (D210916_18600).
- 4-Maleylacetoacetate <=> 4-Fumarylacetoacetate (R03181, EC 5.2.1.2). Catalysed by maleylacetoacetate isomerase: maiA (D210916_22150).
